# 2-Oxocarboxylic acid metabolism - Leptotrichia mesophila
KEGG pathway lmes01210
Organism: Leptotrichia mesophila (Prokaryotes > Bacteria > Fusobacteriota > Leptotrichia)
The steps and any description are KEGG's general ones. This genome's genes are matched to them by orthology.
Only part of this genome's gene assignments is listed here.
Class: Pathway map

## Valine/isoleucine biosynthesis, pyruvate => valine / 2-oxobutanoate => isoleucine (module M00019, complete in this genome)
(1) Pyruvate => (S)-2-Acetolactate. (S)-2-Acetolactate + CO2 <=> 2 Pyruvate (R00226, EC 2.2.1.6). Catalysed by acetolactate synthase I/II/III large subunit: ilvB (AB8B23_06890); acetolactate synthase I/III small subunit: ilvN (AB8B23_06885).
(2) (S)-2-Acetolactate <=> 3-Hydroxy-3-methyl-2-oxobutanoic acid (R05071, EC 1.1.1.86). Catalysed by ketol-acid reductoisomerase: ilvC (AB8B23_06645).
(3) 3-Hydroxy-3-methyl-2-oxobutanoic acid => (R)-2,3-Dihydroxy-3-methylbutanoate. (R)-2,3-Dihydroxy-3-methylbutanoate + NADP+ <=> 3-Hydroxy-3-methyl-2-oxobutanoic acid + NADPH + H+ (R04440, EC 1.1.1.86). Catalysed by ketol-acid reductoisomerase: ilvC.
  Alternative to steps 2-3: (S)-2-Acetolactate => (R)-2,3-Dihydroxy-3-methylbutanoate. (R)-2,3-Dihydroxy-3-methylbutanoate + NADP+ <=> (S)-2-Acetolactate + NADPH + H+ (R04439, EC 1.1.1.86). Catalysed by ketol-acid reductoisomerase: ilvC.
(4) (R)-2,3-Dihydroxy-3-methylbutanoate => 3-Methyl-2-oxobutanoic acid. (R)-2,3-Dihydroxy-3-methylbutanoate <=> 3-Methyl-2-oxobutanoic acid + H2O (R04441, EC 4.2.1.9). Catalysed by dihydroxy-acid dehydratase: ilvD (AB8B23_06905).
(5) 3-Methyl-2-oxobutanoic acid <=> L-Valine. L-Valine + 2-Oxoglutarate <=> 3-Methyl-2-oxobutanoic acid + L-Glutamate (R01214, EC 2.6.1.42). Catalysed by branched-chain amino acid aminotransferase: AB8B23_10175.
(6) New starting compound: 2-Oxobutanoate => (S)-2-Aceto-2-hydroxybutanoate. Pyruvate + 2-Oxobutanoate <=> (S)-2-Aceto-2-hydroxybutanoate + CO2 (R08648, EC 2.2.1.6). Catalysed by acetolactate synthase I/II/III large subunit: ilvB; acetolactate synthase I/III small subunit: ilvN.
(7) (S)-2-Aceto-2-hydroxybutanoate <=> (R)-3-Hydroxy-3-methyl-2-oxopentanoate (R05069, EC 1.1.1.86). Catalysed by ketol-acid reductoisomerase: ilvC.
(8) (R)-3-Hydroxy-3-methyl-2-oxopentanoate => (R)-2,3-Dihydroxy-3-methylpentanoate. (R)-2,3-Dihydroxy-3-methylpentanoate + NADP+ <=> (R)-3-Hydroxy-3-methyl-2-oxopentanoate + NADPH + H+ (R05068, EC 1.1.1.86). Catalysed by ketol-acid reductoisomerase: ilvC.
(9) (R)-2,3-Dihydroxy-3-methylpentanoate => (S)-3-Methyl-2-oxopentanoic acid. (R)-2,3-Dihydroxy-3-methylpentanoate <=> (S)-3-Methyl-2-oxopentanoic acid + H2O (R05070, EC 4.2.1.9). Catalysed by dihydroxy-acid dehydratase: ilvD.
(10) (S)-3-Methyl-2-oxopentanoic acid <=> L-Isoleucine. L-Isoleucine + 2-Oxoglutarate <=> (S)-3-Methyl-2-oxopentanoic acid + L-Glutamate (R02199, EC 2.6.1.42). Catalysed by branched-chain amino acid aminotransferase: AB8B23_10175.

## Leucine biosynthesis, 2-oxoisovalerate => 2-oxoisocaproate (module M00432, complete in this genome)
(1) 3-Methyl-2-oxobutanoic acid + Acetyl-CoA => alpha-Isopropylmalate. alpha-Isopropylmalate + CoA <=> Acetyl-CoA + 3-Methyl-2-oxobutanoic acid + H2O (R01213, EC 2.3.3.13). Catalysed by 2-isopropylmalate synthase: AB8B23_06870.
(2) alpha-Isopropylmalate => (2R,3S)-3-Isopropylmalate. alpha-Isopropylmalate <=> 2-Isopropylmaleate + H2O (R03968, EC 4.2.1.33). Catalysed by 3-isopropylmalate/(R)-2-methylmalate dehydratase large subunit: leuC (AB8B23_06760); 3-isopropylmalate/(R)-2-methylmalate dehydratase small subunit: leuD (AB8B23_06750). Then: (2R,3S)-3-Isopropylmalate <=> 2-Isopropylmaleate + H2O (R04001, EC 4.2.1.33). Catalysed by 3-isopropylmalate/(R)-2-methylmalate dehydratase large subunit: leuC; 3-isopropylmalate/(R)-2-methylmalate dehydratase small subunit: leuD.
(3) (2R,3S)-3-Isopropylmalate => 4-Methyl-2-oxopentanoate. (2R,3S)-3-Isopropylmalate + NAD+ <=> (2S)-2-Isopropyl-3-oxosuccinate + NADH + H+ (R04426, EC 1.1.1.85). Catalysed by 3-isopropylmalate dehydrogenase: leuB (AB8B23_06685). Then: 4-Methyl-2-oxopentanoate + CO2 <=> (2S)-2-Isopropyl-3-oxosuccinate (R01652). Non-enzymatic.

## Pyruvate oxidation, pyruvate => acetyl-CoA (module M00307, complete in this genome)
(1) Pyruvate + Thiamin diphosphate => 2-(alpha-Hydroxyethyl)thiamine diphosphate. Pyruvate + Thiamin diphosphate <=> 2-(alpha-Hydroxyethyl)thiamine diphosphate + CO2 (R00014, EC 2.2.1.6). Catalysed by acetolactate synthase I/II/III large subunit: ilvB; acetolactate synthase I/III small subunit: ilvN.
(2) 2-(alpha-Hydroxyethyl)thiamine diphosphate + Enzyme N6-(lipoyl)lysine => [Dihydrolipoyllysine-residue acetyltransferase] S-acetyldihydrolipoyllysine + Thiamin diphosphate. Reaction R03270.
(3) [Dihydrolipoyllysine-residue acetyltransferase] S-acetyldihydrolipoyllysine => Acetyl-CoA + Enzyme N6-(dihydrolipoyl)lysine. Reaction R02569.
  Alternative to steps 1-3: Pyruvate => Acetyl-CoA. Pyruvate + CoA + NAD+ <=> Acetyl-CoA + CO2 + NADH + H+ (R00209, EC 1.2.1.104). Catalysed by dihydrolipoyl dehydrogenase: lpdA (AB8B23_03785). Alternatively: 2 Reduced ferredoxin + Acetyl-CoA + CO2 + 2 H+ <=> 2 Oxidized ferredoxin + Pyruvate + CoA (R01196, EC 1.2.7.1). Catalysed by pyruvate-ferredoxin/flavodoxin oxidoreductase: nifJ (AB8B23_02185). Alternatively: Pyruvate + CoA + Oxidized flavodoxin <=> Acetyl-CoA + CO2 + Reduced flavodoxin (R10866, EC 1.2.8.1). Catalysed by pyruvate-ferredoxin/flavodoxin oxidoreductase: nifJ.
(4) Enzyme N6-(dihydrolipoyl)lysine => Enzyme N6-(lipoyl)lysine. Enzyme N6-(dihydrolipoyl)lysine + NAD+ <=> Enzyme N6-(lipoyl)lysine + NADH + H+ (R07618, EC 1.8.1.4). Catalysed by dihydrolipoyl dehydrogenase: lpdA.

## Citrate cycle, first carbon oxidation, oxaloacetate => 2-oxoglutarate (module M00010, complete in this genome)
(1) Oxaloacetate + Acetyl-CoA => Citrate. Citrate + CoA <=> Acetyl-CoA + H2O + Oxaloacetate (R00351, EC 2.3.3.5). Catalysed by 2-methylcitrate synthase: AB8B23_05325.
(2) Citrate => Isocitrate. Reaction R01325 then R01900 or R01324.
(3) Isocitrate => 2-Oxoglutarate. Isocitrate + NAD+ <=> 2-Oxoglutarate + CO2 + NADH + H+ (R00709, EC 1.1.1.41). Catalysed by isocitrate dehydrogenase (NAD+): AB8B23_05320.

## Isoleucine biosynthesis, pyruvate => 2-oxobutanoate (module M00535, partly present)
(1) Pyruvate => (R)-2-Methylmalate. Reaction R07399.
(2) (R)-2-Methylmalate => 2-Methylmaleate. (R)-2-Methylmalate <=> 2-Methylmaleate + H2O (R03896, EC 4.2.1.35). Catalysed by 3-isopropylmalate/(R)-2-methylmalate dehydratase large subunit: leuC; 3-isopropylmalate/(R)-2-methylmalate dehydratase small subunit: leuD.
(3) 2-Methylmaleate => D-erythro-3-Methylmalate. 2-Methylmaleate + H2O <=> D-erythro-3-Methylmalate (R03898, EC 4.2.1.35). Catalysed by 3-isopropylmalate/(R)-2-methylmalate dehydratase large subunit: leuC; 3-isopropylmalate/(R)-2-methylmalate dehydratase small subunit: leuD.
(4) D-erythro-3-Methylmalate => 2-Oxobutanoate. 2-Oxobutanoate + CO2 + NADH + H+ <=> D-erythro-3-Methylmalate + NAD+ (R00994, EC 1.1.1.85). Catalysed by 3-isopropylmalate dehydrogenase: leuB.

## Further reactions
  N-Acetyl-L-glutamate => N-Acetyl-L-glutamate 5-phosphate. ATP + N-Acetyl-L-glutamate <=> ADP + N-Acetyl-L-glutamate 5-phosphate (R02649, EC 2.7.2.8). Catalysed by acetylglutamate kinase: argB (AB8B23_09275).
  N-Acetyl-L-glutamate 5-phosphate => N-Acetyl-L-glutamate 5-semialdehyde. N-Acetyl-L-glutamate 5-semialdehyde + Orthophosphate + NADP+ <=> N-Acetyl-L-glutamate 5-phosphate + NADPH + H+ (R03443, EC 1.2.1.38). Catalysed by N-acetyl-gamma-glutamyl-phosphate reductase: argC (AB8B23_09285).
  2-Oxoglutarate => Succinyl-CoA. 2-Oxoglutarate + CoA + NAD+ <=> Succinyl-CoA + CO2 + NADH + H+ (R08549, EC 1.2.1.105). Catalysed by dihydrolipoyl dehydrogenase: lpdA.
  2-Oxoadipate => Glutaryl-CoA. 2-Oxoadipate + CoA + NAD+ <=> Glutaryl-CoA + CO2 + NADH + H+ (R01933, EC 1.2.1.-). Catalysed by dihydrolipoyl dehydrogenase: lpdA.
  3-Methyl-2-oxobutanoic acid => 2-Methylpropanoyl-CoA. 3-Methyl-2-oxobutanoic acid + CoA + NAD+ <=> 2-Methylpropanoyl-CoA + CO2 + NADH + H+ (R01210, EC 1.2.1.25). Catalysed by dihydrolipoyl dehydrogenase: lpdA.
  2-Oxobutanoate <=> (S)-2-Aminobutanoate. (S)-2-Aminobutanoate + 2-Oxoglutarate <=> 2-Oxobutanoate + L-Glutamate (R10991, EC 2.6.1.42). Catalysed by branched-chain amino acid aminotransferase: AB8B23_10175.
  (S)-3-Methyl-2-oxopentanoic acid => (S)-2-Methylbutanoyl-CoA. (S)-3-Methyl-2-oxopentanoic acid + CoA + NAD+ <=> (S)-2-Methylbutanoyl-CoA + CO2 + NADH + H+ (R03171, EC 1.2.1.25). Catalysed by dihydrolipoyl dehydrogenase: lpdA.
  alpha-Isopropylmalate => (2R,3S)-3-Isopropylmalate. (2R,3S)-3-Isopropylmalate <=> alpha-Isopropylmalate (R10170, EC 4.2.1.33). Catalysed by 3-isopropylmalate/(R)-2-methylmalate dehydratase large subunit: leuC; 3-isopropylmalate/(R)-2-methylmalate dehydratase small subunit: leuD.
  (2R,3S)-3-Isopropylmalate => 4-Methyl-2-oxopentanoate. (2R,3S)-3-Isopropylmalate + NAD+ <=> 4-Methyl-2-oxopentanoate + CO2 + NADH + H+ (R10052, EC 1.1.1.85). Catalysed by 3-isopropylmalate dehydrogenase: leuB.
  4-Methyl-2-oxopentanoate <=> L-Leucine. L-Leucine + 2-Oxoglutarate <=> 4-Methyl-2-oxopentanoate + L-Glutamate (R01090, EC 2.6.1.42). Catalysed by branched-chain amino acid aminotransferase: AB8B23_10175.
  4-Methyl-2-oxopentanoate => 3-Methylbutanoyl-CoA. 4-Methyl-2-oxopentanoate + CoA + NAD+ <=> 3-Methylbutanoyl-CoA + CO2 + NADH + H+ (R01651, EC 1.2.1.25). Catalysed by dihydrolipoyl dehydrogenase: lpdA.
  2-(2'-Methylthio)ethylmalic acid <=> 3-(2'-Methylthio)ethylmalic acid (R08620, EC 4.2.1.170). Catalysed by 3-isopropylmalate/(R)-2-methylmalate dehydratase large subunit: leuC.
  Links 2-Oxo-5-methylthiopentanoic acid and Homomethionine. 2-Oxo-5-methylthiopentanoic acid + L-Amino acid <=> Homomethionine + 2-Oxo acid (R08622, EC 2.6.1.-). Catalysed by branched-chain amino acid aminotransferase: AB8B23_10175.
  2-(3'-Methylthio)propylmalic acid <=> 3-(3'-Methylthio)propylmalic acid (R08624, EC 4.2.1.170). Catalysed by 3-isopropylmalate/(R)-2-methylmalate dehydratase large subunit: leuC.
  Links 2-Oxo-6-methylthiohexanoic acid and Dihomomethionine. 2-Oxo-6-methylthiohexanoic acid + L-Amino acid <=> Dihomomethionine + 2-Oxo acid (R08626, EC 2.6.1.-). Catalysed by branched-chain amino acid aminotransferase: AB8B23_10175.
  2-(4'-Methylthio)butylmalic acid <=> 3-(4'-Methylthio)butylmalic acid (R08628, EC 4.2.1.170). Catalysed by 3-isopropylmalate/(R)-2-methylmalate dehydratase large subunit: leuC.
  2-(5'-Methylthio)pentylmalic acid <=> 3-(5'-Methylthio)pentylmalic acid (R08634, EC 4.2.1.170). Catalysed by 3-isopropylmalate/(R)-2-methylmalate dehydratase large subunit: leuC.
  2-(6'-Methylthio)hexylmalic acid <=> 3-(6'-Methylthio)hexylmalic acid (R08641, EC 4.2.1.170). Catalysed by 3-isopropylmalate/(R)-2-methylmalate dehydratase large subunit: leuC.
  2-(7'-Methylthio)heptylmalic acid <=> 3-(7'-Methylthio)heptylmalic acid (R08645, EC 4.2.1.170). Catalysed by 3-isopropylmalate/(R)-2-methylmalate dehydratase large subunit: leuC.

## Modules complete in this genome
  Valine/isoleucine biosynthesis, pyruvate => valine / 2-oxobutanoate => isoleucine (M00019)
  Ornithine biosynthesis, glutamate => ornithine (M00028)
  Citrate cycle, first carbon oxidation, oxaloacetate => 2-oxoglutarate (M00010)
  Leucine biosynthesis, 2-oxoisovalerate => 2-oxoisocaproate (M00432)
  Pyruvate oxidation, pyruvate => acetyl-CoA (M00307)
